One subsystem of Lactobacillus plantarum WJL (Tjmoutinho/Lactobacillus), a genome-scale metabolic model of Lactiplantibacillus plantarum WJL: 8 reactions and 7 genes.
The model file names no subsystems; reactions are grouped by the subsystem or pathway that their identifiers have in BiGG, VMH, KEGG or MetaCyc, so a group may be only a fragment of its pathway.

reaction | equation | compartment | EC | gene rule | PMID
ATP:thiamine diphosphotransferase | ATP + Thiamin <=> AMP + TPP + H+ | cytosol | 2.7.6.2 | 1350466_._4_._peg_._454 | -
ATP:thiamin-phosphate phosphotransferase | ATP + H+ + Thiamine phosphate <=> ADP + TPP | cytosol | 2.7.4.16 | 1350466_._4_._peg_._557 | -
Thiamin hydrolase | H2O + Thiamin => H+ + Toxopyrimidine + 4-Methyl-5--2-hydroxyethyl-thiazole | cytosol | 3.5.99.2 | 1350466_._4_._peg_._2433 | -
ATP:4-amino-5-hydroxymethyl-2-methylpyrimidine 5-phosphotransferase | ATP + Toxopyrimidine <=> ADP + H+ + 4-Amino-5-phosphomethyl-2-methylpyrimidine | cytosol | 2.7.1.49 | 1350466_._4_._peg_._2333 | -
ATP:4-amino-2-methyl-5-phosphomethylpyrimidine phosphotransferase | ATP + H+ + 4-Amino-5-phosphomethyl-2-methylpyrimidine <=> ADP + 4-Amino-2-methyl-5-diphosphomethylpyrimidine | cytosol | 2.7.4.7 | 1350466_._4_._peg_._2333 | -
2-methyl-4-amino-5-hydroxymethylpyrimidine-diphosphate:4-methyl-5-(2-phosphoethyl)-thiazole 2-methyl-4-aminopyridine-5-methenyltransferase | 4-Methyl-5--2-phosphoethyl-thiazole + 4-Amino-2-methyl-5-diphosphomethylpyrimidine <=> PPi + Thiamine phosphate | cytosol | 2.5.1.3 | 1350466_._4_._peg_._2334 | -
ATP:4-methyl-5-(2-hydroxyethyl)-thiazole 2-phosphotransferase | ATP + 4-Methyl-5--2-hydroxyethyl-thiazole <=> ADP + H+ + 4-Methyl-5--2-phosphoethyl-thiazole | cytosol | 2.7.1.50 | 1350466_._4_._peg_._2332 | -
1-Deoxy-D-xylulose-5-phosphate pyruvate-lyase (carboxylating) | Pyruvate + H+ + Glyceraldehyde3-phosphate => CO2 + 1-deoxy-D-xylulose5-phosphate | cytosol | 2.2.1.7 | 1350466_._4_._peg_._1301 | -

Subsystem: Thiamine metabolism